pyruvate fermentation to (R)-acetoin II in an organism or community that the file does not name
Subsystem of bin.2 (chinnyy/Gapseq_sponge_MAGs), a genome-scale metabolic model of an organism or community that the file does not name. It holds 7 reactions and 2 genes.

1. pyruvate:pyruvate acetaldehydetransferase (decarboxylating) (rxn00003_c0), EC 2.2.1.6, 4.1.3.18
   2 Pyruvate + H+ → CO2 + ALCTT  (cytosol)
   Genes: contig_16_1102198_1103424 and contig_16_2005801_2007417

2. 2-Acetolactate pyruvate-lyase (carboxylating) (rxn02185_c0), EC 2.2.1.6, 4.1.3.18
   ALCTT + TPP ⇌ Pyruvate + 2-Hydroxyethyl-ThPP  (cytosol)
   Genes: contig_16_1102198_1103424 and contig_16_2005801_2007417

3. pyruvate:thiamin diphosphate acetaldehydetransferase (decarboxylating) (rxn00011_c0), EC 2.2.1.6, 4.1.3.18
   Pyruvate + H+ + TPP → CO2 + 2-Hydroxyethyl-ThPP  (cytosol)
   Genes: contig_16_1102198_1103424 and contig_16_2005801_2007417

4. (S)-2-Aceto-2-hydroxybutanoate pyruvate-lyase (carboxylating) (rxn03194_c0), EC 2.2.1.6, 4.1.3.18
   2-Hydroxyethyl-ThPP + 2-Oxobutyrate ⇌ TPP + 2-Aceto-2-hydroxybutanoate  (cytosol)
   Genes: contig_16_1102198_1103424 and contig_16_2005801_2007417

5. (S)-2-Acetolactate pyruvate-lyase (carboxylating) (rxn15491_c0), EC 2.2.1.6, 4.1.3.18
   TPP + (2S)-2-hydroxy-2-methyl-3-oxobutanoate ⇌ Pyruvate + 2-Hydroxyethyl-ThPP  (cytosol)
   Genes: contig_16_1102198_1103424 and contig_16_2005801_2007417

6. pyruvate:2-oxobutanoate acetaldehydetransferase (decarboxylating) (rxn08043_c0), EC 2.2.1.6, 4.1.3.18
   Pyruvate + H+ + 2-Oxobutyrate → CO2 + 2-Aceto-2-hydroxybutanoate  (cytosol)
   Genes: contig_16_1102198_1103424 and contig_16_2005801_2007417

7. pyruvate:pyruvate acetaldehydetransferase (decarboxylating) (rxn15021_c0), EC 2.2.1.6, 4.1.3.18
   2 Pyruvate + H+ → CO2 + (2S)-2-hydroxy-2-methyl-3-oxobutanoate  (cytosol)
   Genes: contig_16_1102198_1103424 and contig_16_2005801_2007417

Genes: contig_16_1102198_1103424, contig_16_2005801_2007417